One subsystem of human (SysBioChalmers/EnzymeConstrained_humanModels), a genome-scale metabolic model of Homo sapiens: 1592 reactions and 325 genes (part 7 of 7).

- tolbutamide [cytosol] <-> tolbutamide [extracellular]. HMR_8051, no gene assigned.
- 4-hydroxy-tolbutamide [cytosol] <-> 4-hydroxy-tolbutamide [extracellular]. HMR_8053, no gene assigned.
- nifedipine [cytosol] <-> nifedipine [extracellular]. HMR_8054, no gene assigned.
- hydroxy-nifedipine [cytosol] <-> hydroxy-nifedipine [extracellular]. HMR 8056, no gene assigned.
- ebastine [cytosol] <-> ebastine [extracellular]. HMR_8057, no gene assigned.
- hydroxylated-ebastine [cytosol] <-> hydroxylated-ebastine [extracellular]. HMR_8061, no gene assigned.
- deoxyribose [cytosol] <-> deoxyribose [extracellular]. HMR_8073, no gene assigned.
- 2-methylcitrate [cytosol] <-> 2-methylcitrate [extracellular]. HMR_8079, no gene assigned.
- 3,4-dihydroxyphenylethyleneglycol [cytosol] <-> 3,4-dihydroxyphenylethyleneglycol [extracellular]. HMR_8080, no gene assigned.
- L-dopa [cytosol] <-> L-dopa [extracellular]. HMR_8081, encoded by SLC16A10.
- L-3-amino-isobutanoate [cytosol] -> L-3-amino-isobutanoate [extracellular]. HMR_8090, no gene assigned.
- norepinephrine sulfate [cytosol] -> norepinephrine sulfate [extracellular]. HMR_8095, no gene assigned.
- isocaproic-aldehyde [cytosol] <-> isocaproic-aldehyde [extracellular]. HMR_8100, no gene assigned.
- 4-nitrophenyl-sulfate [cytosol] <-> 4-nitrophenyl-sulfate [extracellular]. HMR_8101, no gene assigned.
- 4-pyridoxate [cytosol] + ATP [cytosol] + H2O [cytosol] -> 4-pyridoxate [extracellular] + ADP [cytosol] + Pi [cytosol]. HMR_8103, no gene assigned.
- 5-alpha-dihydrotestosterone [cytosol] <-> 5-alpha-dihydrotestosterone [extracellular]. HMR_8104, no gene assigned.
- gal-glcnac-gal-globoside [cytosol] <-> gal-glcnac-gal-globoside [extracellular]. HMR_8154, no gene assigned.
- sialyl(1,3)-sialyl(2,6)-galactosylgloboside [cytosol] <-> sialyl(1,3)-sialyl(2,6)-galactosylgloboside [extracellular]. HMR_8158, no gene assigned.
- sialyl(2,3)-sialyl(2,6)-galactosylgloboside [cytosol] <-> sialyl(2,3)-sialyl(2,6)-galactosylgloboside [extracellular]. HMR_8161, no gene assigned.
- disialylgalactosylgloboside [cytosol] <-> disialylgalactosylgloboside [extracellular]. HMR_8164, no gene assigned.
- digalactosylceramidesulfate [cytosol] <-> digalactosylceramidesulfate [extracellular]. HMR_8214, no gene assigned.
- fucosyl-galactosylgloboside [cytosol] <-> fucosyl-galactosylgloboside [extracellular]. HMR_8223, no gene assigned.
- acetyl-CoA [cytosol] <-> acetyl-CoA [Golgi apparatus]. HMR_8225, encoded by SLC33A1.
- 9-O-acetylated-GD3 [cytosol] <-> 9-O-acetylated-GD3 [extracellular]. HMR_8229, no gene assigned.
- 9-O-acetylated-GT3 [cytosol] <-> 9-O-acetylated-GT3 [extracellular]. HMR_8231, no gene assigned.
- sphinganine-1-phosphate [cytosol] <-> sphinganine-1-phosphate [extracellular]. HMR_8240, no gene assigned.
- sphingosylphosphorylcholine [cytosol] <-> sphingosylphosphorylcholine [extracellular]. HMR_8247, no gene assigned.
- galgalgalthcrm heparan sulfate [cytosol] <-> galgalgalthcrm heparan sulfate [extracellular]. HMR_8253, no gene assigned.
- fucacgalfucgalacglcgalgluside heparan sulfate [cytosol] <-> fucacgalfucgalacglcgalgluside heparan sulfate [extracellular]. HMR_8266, no gene assigned.
- fucgalfucgalacglcgalgluside heparan sulfate [cytosol] <-> fucgalfucgalacglcgalgluside heparan sulfate [extracellular]. HMR_8270, no gene assigned.
- glycolipid [cytosol] <-> glycolipid [extracellular]. HMR_8273, no gene assigned.
- galfuc12gal14acglcgalgluside heparan sulfate [cytosol] <-> galfuc12gal14acglcgalgluside heparan sulfate [extracellular]. HMR_8283, no gene assigned.
- type III A glycolipid [cytosol] <-> type III A glycolipid [extracellular]. HMR_8290, no gene assigned.
- type IIIAb [cytosol] <-> type IIIAb [extracellular]. HMR_8297, no gene assigned.
- galfucgalacglcgal14acglcgalgluside heparan sulfate [cytosol] <-> galfucgalacglcgal14acglcgalgluside heparan sulfate [extracellular]. HMR_8300, no gene assigned.
- galgalfucfucgalacglcgalacglcgal14acglcgalgluside heparan sulfate [cytosol] <-> galgalfucfucgalacglcgalacglcgal14acglcgalgluside heparan sulfate [extracellular]. HMR_8304, no gene assigned.
- fucfucfucgalacglc13galacglcgal14acglcgalgluside heparan sulfate [cytosol] <-> fucfucfucgalacglc13galacglcgal14acglcgalgluside heparan sulfate [extracellular]. HMR_8311, no gene assigned.
- fucfuc132galacglcgal14acglcgalgluside heparan sulfate [cytosol] <-> fucfuc132galacglcgal14acglcgalgluside heparan sulfate [extracellular]. HMR_8313, no gene assigned.
- fucfucfucgalacglcgal14acglcgalgluside heparan sulfate [cytosol] <-> fucfucfucgalacglcgal14acglcgalgluside heparan sulfate [extracellular]. HMR_8315, no gene assigned.
- IV3Neu5Ac,III4Fuc-Lc4Cer [cytosol] <-> IV3Neu5Ac,III4Fuc-Lc4Cer [extracellular]. HMR_8321, no gene assigned.
- lacto-N-fucopentaosyl-III-ceramide [cytosol] <-> lacto-N-fucopentaosyl-III-ceramide [extracellular]. HMR_8324, no gene assigned.
- 3,8-LD1 [cytosol] <-> 3,8-LD1 [extracellular]. HMR_8329, no gene assigned.
- III3Fuc-nLc6Cer [cytosol] <-> III3Fuc-nLc6Cer [extracellular]. HMR_8336, no gene assigned.
- VI3NeuAc-nLc6Cer [cytosol] <-> VI3NeuAc-nLc6Cer [extracellular]. HMR_8339, no gene assigned.
- L-arabinose [cytosol] <-> L-arabinose [extracellular]. HMR_8340, no gene assigned.
- L-arabitol [cytosol] -> L-arabitol [extracellular]. HMR_8343, no gene assigned.
- acetone [extracellular] + H+ [extracellular] -> acetone [cytosol] + H+ [cytosol]. HMR_8364, encoded by (SLC16A7) or (SLC16A3) or (SLC16A1).
- chitin-component [cytosol] <-> chitin-component [extracellular]. HMR 8374, no gene assigned.
- H2O2 [cytosol] <-> H2O2 [extracellular]. HMR_8408, no gene assigned.
- 2,6-dimethylheptanoyl-carnitine [cytosol] <-> 2,6-dimethylheptanoyl-carnitine [extracellular]. HMR_8420, no gene assigned.
- 1-alkyl-2-lysoglycerol-3-phosphocholine [cytosol] <-> 1-alkyl-2-lysoglycerol-3-phosphocholine [extracellular]. HMR_8520, no gene assigned.
- tyramine-O-sulfate [cytosol] -> tyramine-O-sulfate [extracellular]. HMR_8536, no gene assigned.
- maltodecaose [cytosol] <-> maltodecaose [extracellular]. HMR 8567, no gene assigned.
- maltose [cytosol] <-> maltose [extracellular]. HMR_8586, encoded by SLC2A3.
- androsterone [cytosol] <-> androsterone [extracellular]. HMR_8593, no gene assigned.
- limonene [cytosol] <-> limonene [extracellular]. HMR_8595, no gene assigned.
- (-)-trans-carveol [cytosol] <-> (-)-trans-carveol [extracellular]. HMR_8597, no gene assigned.
- perillyl alcohol [cytosol] <-> perillyl alcohol [extracellular]. HMR_8599, no gene assigned.
- (+)-alpha-pinene [cytosol] <-> (+)-alpha-pinene [extracellular]. HMR_8600, no gene assigned.
- alpha-pinene-oxide [cytosol] <-> alpha-pinene-oxide [extracellular]. HMR_8602, no gene assigned.
- aquacob(III)alamin [extracellular] -> aquacob(III)alamin [cytosol]. HMR_8612, no gene assigned.
- cytosine [cytosol] <-> cytosine [extracellular]. HMR_8636, encoded by SLC29A2.
- calcitroic acid [cytosol] -> calcitroic acid [extracellular]. HMR_8656, no gene assigned.
- cortisol [cytosol] <-> cortisol [extracellular]. HMR_8678, no gene assigned.
- corticosterone [cytosol] <-> corticosterone [extracellular]. HMR_8679, no gene assigned.
- 3-mercaptolactate-cysteine-disulfide [cytosol] -> 3-mercaptolactate-cysteine-disulfide [extracellular]. HMR_8686, no gene assigned.
- beta-carotene [cytosol] <-> beta-carotene [extracellular]. HMR_8696, no gene assigned.
- retinoyl-glucuronide [cytosol] -> retinoyl-glucuronide [extracellular]. HMR_8714, no gene assigned.
- 13-cis-retinoyl-glucuronide [cytosol] -> 13-cis-retinoyl-glucuronide [extracellular]. HMR_8718, no gene assigned.
- fatty acid-retinol pool [cytosol] -> fatty acid-retinol pool [extracellular]. HMR_8720, no gene assigned.
- dopamine-3-O-sulfate [cytosol] -> dopamine-3-O-sulfate [extracellular]. HMR_8723, no gene assigned.
- 3 Na+ [extracellular] + selenate [extracellular] -> 3 Na+ [cytosol] + selenate [cytosol]. HMR_8732, encoded by SLC13A1.
- D-tagatose [extracellular] -> D-tagatose [cytosol]. HMR_8760, no gene assigned.
- phenylacetylglutamine [cytosol] <-> phenylacetylglutamine [extracellular]. HMR_8797, no gene assigned.
- phenylacetylglycine [cytosol] <-> phenylacetylglycine [extracellular]. HMR_8798, no gene assigned.
- dehydroascorbic acid [cytosol] <-> dehydroascorbic acid [extracellular]. HMR_8846, encoded by (SLC2A3) or (SLC2A1) or (SLC2A4).
- 3,5,3-triiodothyronine-4-sulfate [cytosol] -> 3,5,3-triiodothyronine-4-sulfate [extracellular]. HMR_8849, no gene assigned.
- ATP [cytosol] + H2O [cytosol] + testosterone glucuronide [cytosol] -> ADP [cytosol] + Pi [cytosol] + testosterone glucuronide [extracellular]. HMR_8850, encoded by ABCC1.
- testosterone [cytosol] <-> testosterone [extracellular]. HMR_8852, no gene assigned.
- 3 Na+ [extracellular] + thiosulfate [extracellular] -> 3 Na+ [cytosol] + thiosulfate [cytosol]. HMR_8853, encoded by SLC13A1.
- thromboxane A2 [cytosol] <-> thromboxane A2 [extracellular]. HMR_8854, no gene assigned.
- 12-hydroxydodecanoic acid [cytosol] <-> 12-hydroxydodecanoic acid [extracellular]. HMR_8863, no gene assigned.
- 14-hydroxytetradecanoic acid [cytosol] <-> 14-hydroxytetradecanoic acid [extracellular]. HMR_8864, no gene assigned.
- 16-hydroxyhexadecanoic acid [cytosol] <-> 16-hydroxyhexadecanoic acid [extracellular]. HMR_8865, no gene assigned.
- 19-hydroxytestosterone [cytosol] <-> 19-hydroxytestosterone [extracellular]. HMR_8866, no gene assigned.
- D-xylose [cytosol] <-> D-xylose [extracellular]. HMR_8867, encoded by SLC2A3.
- aflatoxin B1-exo-8,9-epoxide [cytosol] <-> aflatoxin B1-exo-8,9-epoxide [extracellular]. HMR_8869, no gene assigned.
- estradiol-17beta [cytosol] <-> estradiol-17beta [extracellular]. HMR_8870, no gene assigned.
- IV3NeuAc,III3Fuc-nLc4Cer [cytosol] <-> IV3NeuAc,III3Fuc-nLc4Cer [extracellular]. HMR_8873, no gene assigned.
- globoside [cytosol] <-> globoside [extracellular]. HMR_8878, no gene assigned.
- GD1beta [cytosol] <-> GD1beta [extracellular]. HMR_8881, no gene assigned.
- GD1c [cytosol] <-> GD1c [extracellular]. HMR_8883, no gene assigned.
- betaine [extracellular] + 2 Na+ [extracellular] -> betaine [cytosol] + 2 Na+ [cytosol]. HMR_8889, encoded by SLC6A12.
- ATP [cytosol] + H2O [cytosol] + K+ [extracellular] -> ADP [cytosol] + K+ [cytosol] + Pi [cytosol]. HMR_8892 (EC 3.6.3.10), encoded by (ATP12A) or (ATP4A) or (ATP4B).
- glycerate [cytosol] -> glycerate [extracellular]. HMR_8893, no gene assigned.
- GP1calpha [cytosol] <-> GP1calpha [extracellular]. HMR_8896, no gene assigned.
- GP1c [cytosol] <-> GP1c [extracellular]. HMR_8898, no gene assigned.
- GQ1balpha [cytosol] <-> GQ1balpha [extracellular]. HMR_8899, no gene assigned.
- GQ1b [cytosol] <-> GQ1b [extracellular]. HMR_8901, no gene assigned.
- GT1a [cytosol] <-> GT1a [extracellular]. HMR_8903, no gene assigned.
- 4-hydroxy-17beta-estradiol [cytosol] <-> 4-hydroxy-17beta-estradiol [extracellular]. HMR_8905, no gene assigned.
- 4-hydroxyphenylacetate [cytosol] <-> 4-hydroxyphenylacetate [extracellular]. HMR_8907, no gene assigned.
- lactose [Golgi apparatus] -> lactose [cytosol]. HMR_8913, no gene assigned.
- 2 ATP [cytosol] + 2 H2O [cytosol] + 3 L-metanephrine [cytosol] -> 2 ADP [cytosol] + 3 L-metanephrine [extracellular] + 2 Pi [cytosol]. HMR_8922, no gene assigned.
- ATP [cytosol] + H2O [cytosol] + phylloquinone [extracellular] -> ADP [cytosol] + phylloquinone [cytosol] + Pi [cytosol]. HMR_8923, no gene assigned.
- Na+ [extracellular] + NH3 [cytosol] -> Na+ [cytosol] + NH3 [extracellular]. HMR_8925, encoded by (SLC9A3) or (SLC9A1) or (SLC9A2).
- (1R,2S)-naphthalene 1,2-oxide [cytosol] <-> (1R,2S)-naphthalene 1,2-oxide [extracellular]. HMR_8927, no gene assigned.
- D-proline [extracellular] + H+ [extracellular] -> D-proline [cytosol] + H+ [cytosol]. HMR_8929, encoded by SLC36A1.
- ATP [cytosol] + H2O [cytosol] + 2 Na+ [extracellular] + pantothenate [extracellular] -> ADP [cytosol] + 2 Na+ [cytosol] + pantothenate [cytosol] + Pi [cytosol]. HMR_8930, encoded by SLC5A6.
- progesterone [cytosol] <-> progesterone [extracellular]. HMR_8931, no gene assigned.
- XTP [cytosol] <-> XTP [extracellular]. HMR_9173, no gene assigned.
- itaconate [cytosol] <-> itaconate [extracellular]. HMR 9175, no gene assigned.
- estriol [cytosol] <-> estriol [extracellular]. HMR 9176, no gene assigned.
- etiocholanolone [cytosol] <-> etiocholanolone [extracellular]. HMR 9178, no gene assigned.
- D-ornithine [cytosol] <-> D-ornithine [extracellular]. HMR 9180, no gene assigned.
- D-arginine [cytosol] <-> D-arginine [extracellular]. HMR_9182, no gene assigned.
- ADP-glucose [cytosol] <-> ADP-glucose [extracellular]. HMR_9183, no gene assigned.
- ADP-mannose [cytosol] <-> ADP-mannose [extracellular]. HMR 9184, no gene assigned.
- D-ribulose [cytosol] <-> D-ribulose [extracellular]. HMR 9185, no gene assigned.
- glucose-1,6-bisphosphate [cytosol] <-> glucose-1,6-bisphosphate [extracellular]. HMR 9187, no gene assigned.
- hyodeoxycholate [cytosol] <-> hyodeoxycholate [extracellular]. HMR 9188, no gene assigned.
- glycodeoxycholate [cytosol] <-> glycodeoxycholate [extracellular]. HMR 9189, no gene assigned.
- agmatine [cytosol] <-> agmatine [extracellular]. HMR_9193, encoded by SLC22A2.
- Fe3+ [extracellular] -> Fe3+ [cytosol]. HMR_9196, encoded by (HEPH) or (SLC40A1).
- 2 Na+ [extracellular] + pantothenate [extracellular] -> 2 Na+ [cytosol] + pantothenate [cytosol]. HMR_9607, encoded by SLC5A6.
- lipoic acid [extracellular] + 2 Na+ [extracellular] -> lipoic acid [cytosol] + 2 Na+ [cytosol]. HMR 9608, encoded by SLC5A6.
- biotin [extracellular] + 2 Na+ [extracellular] -> biotin [cytosol] + 2 Na+ [cytosol]. HMR 9609, encoded by SLC5A6.
- Na+ [extracellular] + succinate [extracellular] -> Na+ [cytosol] + succinate [cytosol]. Na+/succinate symporter, encoded by SLC13A2.
- gpi sig [cytosol] <-> gpi sig [extracellular]. HMR 9635, no gene assigned.
- L-iduronic acid [cytosol] -> L-iduronic acid [extracellular]. HMR_9636, no gene assigned.
- 5-deoxyadenosine [cytosol] <-> 5-deoxyadenosine [extracellular]. HMR_9637, no gene assigned.
- 4-aminobutanal [cytosol] <-> 4-aminobutanal [extracellular]. HMR 9638, no gene assigned.
- alloxan [cytosol] <-> alloxan [extracellular]. HMR 9639, no gene assigned.
- LacCer pool [cytosol] <-> LacCer pool [extracellular]. HMR 9640, no gene assigned.
- sphingosine [cytosol] <-> sphingosine [extracellular]. HMR_9641, no gene assigned.
- ADP-ribose-2-phosphate [cytosol] <-> ADP-ribose-2-phosphate [extracellular]. HMR 9642, no gene assigned.
- G00040 [cytosol] <-> G00040 [extracellular]. HMR_9643, no gene assigned.
- G00079 [cytosol] <-> G00079 [extracellular]. HMR 9644, no gene assigned.
- G00082 [cytosol] <-> G00082 [extracellular]. HMR_9645, no gene assigned.
- G00083 [cytosol] <-> G00083 [extracellular]. HMR_9646, no gene assigned.
- V3(NeuAc)2-Gb5Cer [cytosol] <-> V3(NeuAc)2-Gb5Cer [extracellular]. HMR 9647, no gene assigned.
- n5m2masn [cytosol] <-> n5m2masn [extracellular]. HMR 9648, no gene assigned.
- coproporphyrin I [cytosol] <-> coproporphyrin I [extracellular]. HMR_9649, no gene assigned.
- coproporphyrin III [cytosol] <-> coproporphyrin III [extracellular]. HMR_9650, no gene assigned.
- G00086 [cytosol] <-> G00086 [extracellular]. HMR_9651, no gene assigned.
- homovanillate [cytosol] -> homovanillate [extracellular]. HMR 9652, no gene assigned.
- dgpi prot heparan sulfate [cytosol] <-> dgpi prot heparan sulfate [extracellular]. HMR_9653, no gene assigned.
- dem2emgacpail prot heparan sulfate [cytosol] <-> dem2emgacpail prot heparan sulfate [extracellular]. HMR_9654, no gene assigned.
- glcnac-alpha-1,4-core 2 [cytosol] <-> glcnac-alpha-1,4-core 2 [extracellular]. HMR_9655, no gene assigned.
- 4-hydroxyretinoic acid [cytosol] <-> 4-hydroxyretinoic acid [extracellular]. HMR 9656, no gene assigned.
- 3-deoxy-D-glycero-D-galacto-2-nonulosonic acid [cytosol] <-> 3-deoxy-D-glycero-D-galacto-2-nonulosonic acid [extracellular]. HMR 9657, no gene assigned.
- m3gacpail_prot heparan sulfate [cytosol] <-> m3gacpail_prot heparan sulfate [extracellular]. HMR 9658, no gene assigned.
- eumelanin [cytosol] <-> eumelanin [extracellular]. HMR_9659, no gene assigned.
- core 5 [cytosol] <-> core 5 [extracellular]. HMR 9660, no gene assigned.
- core 7 [cytosol] <-> core 7 [extracellular]. HMR 9661, no gene assigned.
- core 8 [cytosol] <-> core 8 [extracellular]. HMR 9662, no gene assigned.
- mem2emgacpail prot heparan sulfate [cytosol] <-> mem2emgacpail prot heparan sulfate [extracellular]. HMR 9663, no gene assigned.
- dolichol [cytosol] -> dolichol [extracellular]. HMR 9720, no gene assigned.
- glycogen [cytosol] <-> glycogen [extracellular]. HMR_9728, no gene assigned.
- glycophosphatidylinositol-(GPI)-anchored-protein-precursor [cytosol] <-> glycophosphatidylinositol-(GPI)-anchored-protein-precursor [extracellular]. HMR_9731, no gene assigned.
- (S)-3-sulfolactate [cytosol] -> (S)-3-sulfolactate [extracellular]. HMR_8071, no gene assigned.
- D-glucitol [cytosol] <-> D-glucitol [extracellular]. HMR_4312, encoded by (ARCN1) or (COPE) or (COPA) or (COPB1) or (COPG2) or (COPG1) or (COPB2).
- 2 ATP [cytosol] + cholate [cytosol] + 2 H2O [cytosol] -> 2 ADP [cytosol] + cholate [extracellular] + 2 Pi [cytosol]. HMR_1849, encoded by (ABCB11) or (ABCC3).
- cholate [extracellular] + HCO3- [cytosol] -> cholate [cytosol] + HCO3- [extracellular]. HMR_8659, encoded by (SLCO1A2) or (SLCO1B3) or (SLCO1B1).
- ATP [cytosol] + cholate [cytosol] + H2O [cytosol] -> ADP [cytosol] + cholate [extracellular] + Pi [cytosol]. HMR_8658, encoded by (ABCB11) or (ABCC3).
- cholate [extracellular] + 2 Na+ [extracellular] -> cholate [cytosol] + 2 Na+ [cytosol]. HMR_8660, encoded by (SLC10A1) or (SLC10A2).
- guanidine [cytosol] <-> guanidine [extracellular]. HMR 9581, encoded by (SLC22A3) or (SLC22A1).
- guanidine [extracellular] + H+ [extracellular] -> guanidine [cytosol] + H+ [cytosol]. HMR 9582, encoded by (SLC47A1) or (SLC47A2).
- metformin [cytosol] <-> metformin [extracellular]. HMR 9583, encoded by (SLC22A2) or (SLC22A1).
- H+ [extracellular] + metformin [extracellular] -> H+ [cytosol] + metformin [cytosol]. HMR 9584, encoded by (SLC47A1) or (SLC47A2).
- tridecylic acid [extracellular] -> tridecylic acid [cytosol]. HMR 0191, encoded by (SLC27A6) or (FABP3) or (SLC27A1) or (CD36) or (SLC27A3) or (FABP2) or (FABP1) or (FABP7) or (FABP5) or (SLC27A4) or (FABP6) or (FABP4) or (FABP12) or (FABP9).
- ATP [cytosol] + H2O [cytosol] + tridecylic acid [cytosol] -> ADP [cytosol] + Pi [cytosol] + tridecylic acid [extracellular]. HMR 0194, encoded by ABCA1.
- physeteric acid [extracellular] -> physeteric acid [cytosol]. HMR 0208, encoded by (SLC27A6) or (FABP3) or (SLC27A1) or (CD36) or (SLC27A3) or (FABP2) or (FABP1) or (FABP7) or (FABP5) or (SLC27A4) or (FABP6) or (FABP4) or (FABP12) or (FABP9).
- ATP [cytosol] + H2O [cytosol] + physeteric acid [cytosol] -> ADP [cytosol] + physeteric acid [extracellular] + Pi [cytosol]. HMR 0211, encoded by ABCA1.
- pentadecylic acid [extracellular] -> pentadecylic acid [cytosol]. HMR_0212, encoded by (SLC27A6) or (FABP3) or (SLC27A1) or (CD36) or (SLC27A3) or (FABP2) or (FABP1) or (FABP7) or (FABP5) or (SLC27A4) or (FABP6) or (FABP4) or (FABP12) or (FABP9).
- ATP [cytosol] + H2O [cytosol] + pentadecylic acid [cytosol] -> ADP [cytosol] + pentadecylic acid [extracellular] + Pi [cytosol]. HMR 0215, encoded by ABCA1.
- palmitate [extracellular] -> palmitate [cytosol]. HMR_0216, encoded by (SLC27A6) or (FABP3) or (SLC27A1) or (CD36) or (SLC27A3) or (FABP2) or (FABP1) or (FABP7) or (FABP5) or (SLC27A4) or (FABP6) or (FABP4) or (FABP12) or (FABP9).
- ATP [cytosol] + H2O [cytosol] + palmitate [cytosol] -> ADP [cytosol] + palmitate [extracellular] + Pi [cytosol]. HMR_0224, encoded by ABCA1.
- Na+ [extracellular] + palmitate [extracellular] -> Na+ [cytosol] + palmitate [cytosol]. HMR_8939 (EC 6.2.1.-), encoded by (SLC27A6) or (SLC27A1) or (SLC27A3) or (SLC27A4).
- palmitolate [extracellular] -> palmitolate [cytosol]. HMR_0225, encoded by (SLC27A6) or (FABP3) or (SLC27A1) or (CD36) or (SLC27A3) or (FABP2) or (FABP1) or (FABP7) or (FABP5) or (SLC27A4) or (FABP6) or (FABP4) or (FABP12) or (FABP9).
- ATP [cytosol] + H2O [cytosol] + palmitolate [cytosol] -> ADP [cytosol] + palmitolate [extracellular] + Pi [cytosol]. HMR_0231, encoded by ABCA1.
- stearate [extracellular] -> stearate [cytosol]. HMR_0248, encoded by (SLC27A6) or (FABP3) or (SLC27A1) or (CD36) or (SLC27A3) or (FABP2) or (FABP1) or (FABP7) or (FABP5) or (SLC27A4) or (FABP6) or (FABP4) or (FABP12) or (FABP9).
- ATP [cytosol] + H2O [cytosol] + stearate [cytosol] -> ADP [cytosol] + Pi [cytosol] + stearate [extracellular]. HMR 0253, encoded by ABCA1.
- Na+ [extracellular] + stearate [extracellular] -> Na+ [cytosol] + stearate [cytosol]. HMR_8941 (EC 6.2.1.-), encoded by (SLC27A6) or (SLC27A1) or (SLC27A3) or (SLC27A4).
- oleate [extracellular] -> oleate [cytosol]. HMR_0262, encoded by (SLC27A6) or (FABP3) or (SLC27A1) or (CD36) or (SLC27A3) or (FABP2) or (FABP1) or (FABP7) or (FABP5) or (SLC27A4) or (FABP6) or (FABP4) or (FABP12) or (FABP9).
- ATP [cytosol] + H2O [cytosol] + oleate [cytosol] -> ADP [cytosol] + oleate [extracellular] + Pi [cytosol]. HMR_0265, encoded by ABCA1.
- Na+ [extracellular] + oleate [extracellular] -> Na+ [cytosol] + oleate [cytosol]. HMR_8940 (EC 6.2.1.-), encoded by (SLC27A6) or (SLC27A1) or (SLC27A3) or (SLC27A4).
- nonadecylic acid [extracellular] -> nonadecylic acid [cytosol]. HMR 0278, encoded by (SLC27A6) or (FABP3) or (SLC27A1) or (CD36) or (SLC27A3) or (FABP2) or (FABP1) or (FABP7) or (FABP5) or (SLC27A4) or (FABP6) or (FABP4) or (FABP12) or (FABP9).
- ATP [cytosol] + H2O [cytosol] + nonadecylic acid [cytosol] -> ADP [cytosol] + nonadecylic acid [extracellular] + Pi [cytosol]. HMR 0281, encoded by ABCA1.
- tricosanoic acid [extracellular] -> tricosanoic acid [cytosol]. HMR 0326, encoded by (SLC27A6) or (FABP3) or (SLC27A1) or (CD36) or (SLC27A3) or (FABP2) or (FABP1) or (FABP7) or (FABP5) or (SLC27A4) or (FABP6) or (FABP4) or (FABP12) or (FABP9).
- ATP [cytosol] + H2O [cytosol] + tricosanoic acid [cytosol] -> ADP [cytosol] + Pi [cytosol] + tricosanoic acid [extracellular]. HMR 0329, encoded by ABCA1.
- ximenic acid [extracellular] -> ximenic acid [cytosol]. HMR 0344, encoded by (SLC27A6) or (FABP3) or (SLC27A1) or (CD36) or (SLC27A3) or (FABP2) or (FABP1) or (FABP7) or (FABP5) or (SLC27A4) or (FABP6) or (FABP4) or (FABP12) or (FABP9).
- ATP [cytosol] + H2O [cytosol] + ximenic acid [cytosol] -> ADP [cytosol] + Pi [cytosol] + ximenic acid [extracellular]. HMR 0347, encoded by ABCA1.
- stearidonic acid [extracellular] -> stearidonic acid [cytosol]. HMR_0352, encoded by (SLC27A6) or (FABP3) or (SLC27A1) or (CD36) or (SLC27A3) or (FABP2) or (FABP1) or (FABP7) or (FABP5) or (SLC27A4) or (FABP6) or (FABP4) or (FABP12) or (FABP9).
- ATP [cytosol] + H2O [cytosol] + stearidonic acid [cytosol] -> ADP [cytosol] + Pi [cytosol] + stearidonic acid [extracellular]. HMR_0355, encoded by ABCA1.
- omega-3-arachidonic acid [extracellular] -> omega-3-arachidonic acid [cytosol]. HMR_0356, encoded by (SLC27A6) or (FABP3) or (SLC27A1) or (CD36) or (SLC27A3) or (FABP2) or (FABP1) or (FABP7) or (FABP5) or (SLC27A4) or (FABP6) or (FABP4) or (FABP12) or (FABP9).
- ATP [cytosol] + H2O [cytosol] + omega-3-arachidonic acid [cytosol] -> ADP [cytosol] + omega-3-arachidonic acid [extracellular] + Pi [cytosol]. HMR 0359, encoded by ABCA1.
- leukotriene C4 [cytosol] -> leukotriene C4 [extracellular]. HMR_1082, encoded by ABCC1.
- HCO3- [cytosol] + leukotriene C4 [extracellular] -> HCO3- [extracellular] + leukotriene C4 [cytosol]. HMR_8551, encoded by (SLCO1B3) or (SLCO1B1).
- leukotriene E4 [cytosol] <-> leukotriene E4 [extracellular]. HMR_1086, no gene assigned.
- fructose [cytosol] <-> fructose [extracellular]. HMR_4321, encoded by (SLC2A9) or (SLC2A11) or (SLC2A8) or (SLC2A5) or (SLC2A2) or (SLC2A7).
- fructose [extracellular] + Na+ [extracellular] -> fructose [cytosol] + Na+ [cytosol]. HMR_8872, encoded by SLC5A9.
- adenosine [cytosol] + inosine [extracellular] <-> adenosine [extracellular] + inosine [cytosol]. HMR_4844 (EC 2.3.1.85), encoded by FASN.
- adenosine [extracellular] + Na+ [extracellular] -> adenosine [cytosol] + Na+ [cytosol]. HMR_4845, encoded by (SLC28A2) or (SLC28A1) or (SLC28A3).
- adenosine [cytosol] <-> adenosine [extracellular]. HMR_5032, encoded by (SLC29A1) or (SLC29A4) or (SLC29A2).
- adenosine [extracellular] + 2 Na+ [extracellular] -> adenosine [cytosol] + 2 Na+ [cytosol]. HMR_6355, encoded by SLC28A3.
- inosine [cytosol] <-> inosine [extracellular]. HMR_5042, encoded by (SLC29A1) or (SLC29A2).
- inosine [extracellular] + Na+ [extracellular] -> inosine [cytosol] + Na+ [cytosol]. HMR_6353, encoded by (SLC28A2) or (SLC28A3).
- inosine [extracellular] + 2 Na+ [extracellular] -> inosine [cytosol] + 2 Na+ [cytosol]. HMR_6357, encoded by SLC28A3.
- galactose [cytosol] <-> galactose [extracellular]. HMR_4858, encoded by (SLC2A3) or (SLC2A1) or (SLC2A8) or (SLC2A2) or (SLC2A10).
- galactose [extracellular] + Na+ [extracellular] -> galactose [cytosol] + Na+ [cytosol]. HMR_8876, encoded by SLC5A9.
- galactose [extracellular] + 2 Na+ [extracellular] -> galactose [cytosol] + 2 Na+ [cytosol]. HMR_8877, encoded by SLC5A1.
- inositol [cytosol] <-> inositol [extracellular]. HMR_4861, encoded by SLC2A13.
- inositol [extracellular] + Na+ [extracellular] -> inositol [cytosol] + Na+ [cytosol]. HMR_8911, encoded by SLC5A3.
- inositol [extracellular] + 2 Na+ [extracellular] -> inositol [cytosol] + 2 Na+ [cytosol]. HMR_8912, encoded by (SLC5A11) or (SLC5A3).
- H+ [extracellular] + inositol [extracellular] -> H+ [cytosol] + inositol [cytosol]. HMR_9611, encoded by SLC2A13.
- cystine [extracellular] + glutamate [cytosol] -> cystine [cytosol] + glutamate [extracellular]. HMR_4931, encoded by (SLC7A11) or (SLC3A2).
- glutamate [extracellular] + H+ [extracellular] + K+ [cytosol] + 3 Na+ [extracellular] -> glutamate [cytosol] + H+ [cytosol] + K+ [extracellular] + 3 Na+ [cytosol]. HMR_4932, encoded by (SLC1A3) or (SLC1A6) or (SLC1A1) or (SLC1A2) or (SLC1A7).
- ATP [cytosol] + glutamate [cytosol] + H2O [cytosol] -> ADP [cytosol] + glutamate [extracellular] + Pi [cytosol]. HMR_5332, encoded by (SLC17A6) or (SLC17A7) or (SLC17A8).
- glutamate [extracellular] + Na+ [extracellular] -> glutamate [cytosol] + Na+ [cytosol]. HMR_5330, encoded by (SLC1A3) or (SLC1A6) or (SLC1A1) or (SLC1A2) or (SLC1A7) or (SLC6A19) or (SLC25A20).
- mannose [cytosol] <-> mannose [extracellular]. HMR_4973, encoded by (SLC2A3) or (SLC2A1) or (SLC2A2).
- mannose [extracellular] + Na+ [extracellular] -> mannose [cytosol] + Na+ [cytosol]. HMR_4975, encoded by SLC5A9.
- Na+ [extracellular] + thymidine [extracellular] -> Na+ [cytosol] + thymidine [cytosol]. HMR_4983, encoded by SLC28A1.
- thymidine [cytosol] <-> thymidine [extracellular]. HMR_5034, encoded by (SLC29A1) or (SLC29A2).
- 2 Na+ [extracellular] + thymidine [extracellular] -> 2 Na+ [cytosol] + thymidine [cytosol]. HMR_6356, encoded by SLC28A3.
- creatine [cytosol] <-> creatine [extracellular]. HMR_4992, no gene assigned.
- creatine [extracellular] + 2 Na+ [extracellular] -> creatine [cytosol] + 2 Na+ [cytosol]. HMR_8429, encoded by (SLC6A8) or (SLC6A10P).
- histamine [cytosol] <-> histamine [extracellular]. HMR_4999, encoded by (SLC22A2) or (SLC22A3) or (SLC22A1).
- cytidine [cytosol] <-> cytidine [extracellular]. HMR_5003, encoded by (SLC29A1) or (SLC29A2).
- cytidine [extracellular] + Na+ [extracellular] -> cytidine [cytosol] + Na+ [cytosol]. HMR_5038, encoded by SLC28A1.
- cytidine [extracellular] + 2 Na+ [extracellular] -> cytidine [cytosol] + 2 Na+ [cytosol]. HMR_6361, encoded by SLC28A3.
- deoxyuridine [cytosol] <-> deoxyuridine [extracellular]. HMR_5008, encoded by (SLC29A1) or (SLC29A2).
- deoxyuridine [extracellular] + Na+ [extracellular] -> deoxyuridine [cytosol] + Na+ [cytosol]. HMR_6352, encoded by (SLC28A2) or (SLC28A1) or (SLC28A3).
- deoxyuridine [extracellular] + 2 Na+ [extracellular] -> deoxyuridine [cytosol] + 2 Na+ [cytosol]. HMR 6362, encoded by SLC28A3.
- ascorbate [extracellular] + Na+ [extracellular] -> ascorbate [cytosol] + Na+ [cytosol]. HMR_5021, encoded by (SLC23A2) or (SLC23A1).
- ascorbate [cytosol] <-> ascorbate [extracellular]. HMR_8618, no gene assigned.
- ascorbate [extracellular] + 2 Na+ [extracellular] -> ascorbate [cytosol] + 2 Na+ [cytosol]. HMR_6275, encoded by (SLC23A2) or (SLC23A1).
- glucose [cytosol] <-> glucose [extracellular]. HMR_5029, encoded by (SLC2A3) or (SLC2A9) or (SLC2A1) or (SLC2A11) or (SLC2A8) or (SLC5A2) or (SLC2A5) or (SLC2A12) or (SLC2A6) or (SLC2A2) or (SLC2A14) or (SLC2A4) or (SLC2A7) or (SLC2A10).
- glucose [extracellular] + Na+ [extracellular] -> glucose [cytosol] + Na+ [cytosol]. HMR_5450, encoded by (SLC5A9) or (SLC5A2) or (SLC5A12) or (SLC5A10) or (SLC5A11).
- glucose [extracellular] + 2 Na+ [extracellular] -> glucose [cytosol] + 2 Na+ [cytosol]. HMR_8884, encoded by SLC5A1.
- uridine [cytosol] <-> uridine [extracellular]. HMR_5035, encoded by (SLC29A1) or (SLC29A2).
- Na+ [extracellular] + uridine [extracellular] -> Na+ [cytosol] + uridine [cytosol]. HMR_6351, encoded by (SLC28A2) or (SLC28A1).
- 2 Na+ [extracellular] + uridine [extracellular] -> 2 Na+ [cytosol] + uridine [cytosol]. HMR_6358, encoded by SLC28A3.
- guanosine [cytosol] <-> guanosine [extracellular]. HMR_5037, encoded by (SLC29A1) or (SLC29A2).
- guanosine [extracellular] + Na+ [extracellular] -> guanosine [cytosol] + Na+ [cytosol]. HMR_5129, encoded by (SLC28A2) or (SLC28A3).
- guanosine [extracellular] + 2 Na+ [extracellular] -> guanosine [cytosol] + 2 Na+ [cytosol]. HMR_6360, encoded by SLC28A3.
- deoxyadenosine [extracellular] + Na+ [extracellular] -> deoxyadenosine [cytosol] + Na+ [cytosol]. HMR_5039, encoded by SLC28A1.
- deoxyadenosine [cytosol] <-> deoxyadenosine [extracellular]. HMR_6367, encoded by (SLC29A1) or (SLC29A2).
- deoxyadenosine [extracellular] + 2 Na+ [extracellular] -> deoxyadenosine [cytosol] + 2 Na+ [cytosol]. HMR 6363, encoded by SLC28A3.
- deoxycytidine [extracellular] + Na+ [extracellular] -> deoxycytidine [cytosol] + Na+ [cytosol]. HMR_5040, encoded by SLC28A1.
- deoxycytidine [cytosol] <-> deoxycytidine [extracellular]. HMR_6368, encoded by (SLC29A1) or (SLC29A2).
- deoxycytidine [extracellular] + 2 Na+ [extracellular] -> deoxycytidine [cytosol] + 2 Na+ [cytosol]. HMR 6364, encoded by SLC28A3.
- deoxyguanosine [extracellular] + Na+ [extracellular] -> deoxyguanosine [cytosol] + Na+ [cytosol]. HMR_5041, encoded by SLC28A2.
- deoxyguanosine [cytosol] <-> deoxyguanosine [extracellular]. HMR_6366, encoded by (SLC29A1) or (SLC29A2).
- deoxyguanosine [extracellular] + 2 Na+ [extracellular] -> deoxyguanosine [cytosol] + 2 Na+ [cytosol]. HMR 6359, encoded by SLC28A3.
- aspartate [extracellular] + Na+ [extracellular] -> aspartate [cytosol] + Na+ [cytosol]. HMR_5328, encoded by (SLC1A3) or (SLC1A6) or (SLC1A1) or (SLC1A2) or (SLC25A20).
- aspartate [cytosol] -> aspartate [extracellular]. HMR_9737, no gene assigned.
- aspartate [extracellular] + H+ [extracellular] + K+ [cytosol] + 3 Na+ [extracellular] -> aspartate [cytosol] + H+ [cytosol] + K+ [extracellular] + 3 Na+ [cytosol]. HMR_5447, encoded by (SLC1A3) or (SLC1A6) or (SLC1A1) or (SLC1A2) or (SLC1A7).
- ATP [cytosol] + H2O [cytosol] + S-glutathionyl-2-4-dinitrobenzene [cytosol] -> ADP [cytosol] + Pi [cytosol] + S-glutathionyl-2-4-dinitrobenzene [extracellular]. HMR_5444, encoded by ABCC5.
- ATP [cytosol] + H2O [cytosol] + S-glutathionyl-ethacrynic acid [cytosol] -> ADP [cytosol] + Pi [cytosol] + S-glutathionyl-ethacrynic acid [extracellular]. HMR_5445, encoded by ABCC5.
- Fe2+ [extracellular] + H+ [extracellular] -> Fe2+ [cytosol] + H+ [cytosol]. HMR_5987, encoded by (SLC11A1) or (SLC11A2) or (SLC40A1).
- Fe2+ [cytosol] -> Fe2+ [extracellular]. HMR_9197, encoded by SLC40A1.
- H+ [extracellular] + zinc [extracellular] -> H+ [cytosol] + zinc [cytosol]. HMR_5989, encoded by (SLC7A6) or (SLC39A14) or (SLC11A2) or (SLC39A8) or (SLC39A5) or (SLC39A6) or (SLC39A3) or (SLC39A1) or (SLC39A4) or (SLC39A2) or (SLC39A10).
- zinc [cytosol] -> zinc [extracellular]. HMR_6370, encoded by SLC30A1.
- noradrenaline [cytosol] <-> noradrenaline [extracellular]. HMR_6241, encoded by (SLC22A2) or (SLC22A3) or (SLC29A4) or (SLC22A1).
- 2 Na+ [extracellular] + noradrenaline [extracellular] -> 2 Na+ [cytosol] + noradrenaline [cytosol]. HMR_6242, encoded by (SLC6A2) or (SLC6A3).
- 2 ATP [cytosol] + 2 H2O [cytosol] + 3 noradrenaline [cytosol] -> 2 ADP [cytosol] + 3 noradrenaline [extracellular] + 2 Pi [cytosol]. HMR_7637, encoded by (SLC18A1) or (SLC18A2).
- Na+ [extracellular] + noradrenaline [extracellular] -> Na+ [cytosol] + noradrenaline [cytosol]. HMR 9615, encoded by (SLC6A2) or (SLC6A3).
- serotonin [cytosol] <-> serotonin [extracellular]. HMR_6243, encoded by (SLC22A2) or (SLC22A3) or (SLC29A4) or (SLC22A1).
- 2 K+ [cytosol] + 2 Na+ [extracellular] + serotonin [extracellular] -> 2 K+ [extracellular] + 2 Na+ [cytosol] + serotonin [cytosol]. HMR_6244, encoded by SLC6A4.
- Na+ [extracellular] + serotonin [extracellular] -> Na+ [cytosol] + serotonin [cytosol]. HMR 9612, no gene assigned.
- LTD4 [cytosol] <-> LTD4 [extracellular]. HMR_6251, no gene assigned.
- thromboxane B2 [cytosol] <-> thromboxane B2 [extracellular]. HMR_6253, no gene assigned.
- reverse triiodthyronine [cytosol] <-> reverse triiodthyronine [extracellular]. HMR_6257, encoded by (SLCO4A1) or (SLCO1B1) or (SLCO1C1).
- deoxyinosine [extracellular] + Na+ [extracellular] -> deoxyinosine [cytosol] + Na+ [cytosol]. HMR_6354, encoded by (SLC28A2) or (SLC28A3).
- deoxyinosine [cytosol] -> deoxyinosine [extracellular]. HMR_6369, encoded by (SLC29A1) or (SLC29A2).
- deoxyinosine [extracellular] + 2 Na+ [extracellular] -> deoxyinosine [cytosol] + 2 Na+ [cytosol]. HMR 6365, encoded by SLC28A3.
- ATP [cytosol] + H2O [cytosol] + sulfotaurolithocholate [cytosol] -> ADP [cytosol] + Pi [cytosol] + sulfotaurolithocholate [extracellular]. HMR_6392, encoded by ABCC1.
- Na+ [extracellular] + sulfotaurolithocholate [extracellular] -> Na+ [cytosol] + sulfotaurolithocholate [cytosol]. HMR 9621, encoded by SLC10A6.
- riboflavin [cytosol] <-> riboflavin [extracellular]. HMR_6505, no gene assigned.
- ATP [cytosol] + H2O [cytosol] + riboflavin [extracellular] -> ADP [cytosol] + Pi [cytosol] + riboflavin [cytosol]. HMR_8730, no gene assigned.
- 2 ATP [cytosol] + 2 H2O [cytosol] + 3 histamine [cytosol] -> 2 ADP [cytosol] + 3 histamine [extracellular] + 2 Pi [cytosol]. HMR_7633, encoded by (SLC18A1) or (SLC18A2).
- ATP [cytosol] + estradiol-17beta 3-glucuronide [cytosol] + H2O [cytosol] -> ADP [cytosol] + estradiol-17beta 3-glucuronide [extracellular] + Pi [cytosol]. HMR_7650, encoded by ABCC4.
- estradiol-17beta 3-glucuronide [extracellular] + HCO3- [cytosol] -> estradiol-17beta 3-glucuronide [cytosol] + HCO3- [extracellular]. HMR_7651, encoded by (SLCO1A2) or (SLCO4A1) or (SLCO1B3) or (SLCO1B1) or (SLCO1C1).
- 2 HCO3- [cytosol] + Na+ [cytosol] -> 2 HCO3- [extracellular] + Na+ [extracellular]. HMR_8076, encoded by (SLC4A7) or (SLC4A4) or (SLC4A9) or (SLC4A5).
- 3 HCO3- [cytosol] + Na+ [cytosol] -> 3 HCO3- [extracellular] + Na+ [extracellular]. HMR_8077, encoded by (SLC4A7) or (SLC4A4) or (SLC4A9) or (SLC4A5).
- bilirubin [extracellular] + HCO3- [cytosol] -> bilirubin [cytosol] + HCO3- [extracellular]. HMR_8635, encoded by SLCO1B1.
- L-carnitine [cytosol] <-> L-carnitine [extracellular]. HMR_8676, encoded by (SLC22A4) or (SLC22A5).
- L-carnitine [extracellular] + Na+ [extracellular] -> L-carnitine [cytosol] + Na+ [cytosol]. HMR_8677, encoded by (SLC22A16) or (SLC22A15) or (SLC22A5).
- dehydroepiandrosterone sulfate [extracellular] + HCO3- [cytosol] -> dehydroepiandrosterone sulfate [cytosol] + HCO3- [extracellular]. HMR_8847, encoded by (SLCO1A2) or (SLCO1B3) or (SLCO1B1) or (SLCO2B1).
- HCO3- [cytosol] + prostaglandin D2 [extracellular] -> HCO3- [extracellular] + prostaglandin D2 [cytosol]. HMR_8932, encoded by SLCO2A1.
- creatinine [cytosol] <-> creatinine [extracellular]. HMR_9195, encoded by SLC22A2.
- creatinine [extracellular] + H+ [extracellular] -> creatinine [cytosol] + H+ [cytosol]. HMR 9619, encoded by (SLC47A1) or (SLC47A2).

Subsystem: Transport, extracellular